iYL1228 strain model KP12771: Lipopolysaccharide Biosynthesis / Recycling
Organism: Klebsiella pneumoniae strain KP12771
43 reactions and 30 genes.

1. Core oligosaccharide lipid A transport via ABC system (periplasm) (COLIPAabcpp)
   ATP C10H12N5O13P3 [cytosol] + Core oligosaccharide lipid A [cytosol] + H2O [cytosol] → ADP C10H12N5O10P2 [cytosol] + Core oligosaccharide lipid A [periplasm] + H+ [cytosol] + Phosphate [cytosol]
   Genes: msbA

2. 4-amino-4-deoxy-L-arabinotransferase (LPS lipid A modification, periplasmic face of membrane)) (LA4NTpp)
   Core oligosaccharide lipid A + Undecaprenyl phosphate-4-amino-4-deoxy-L-arabinose → 4-Amino-4-deoxy-L-arabinose modified core oligosaccharide lipid A + Undecaprenyl phosphate  (periplasm)
   Genes: arnT

3. Undecaprenyl phosphate transport (cytoplasm to periplasm) (UDCPPtppi)
   Undecaprenyl phosphate [periplasm] → Undecaprenyl phosphate [cytosol]

4. Undecaprenyl phosphate-L-Ara4FN transferase (UPLA4FNT)
   Undecaprenyl phosphate + Uridine 5''-diphospho-{beta}-4-deoxy-4-formamido-L-arabinose → Undecaprenyl phosphate-4-amino-4-formyl-L-arabinose + UDP C9H11N2O12P2  (cytosol)
   Genes: yfbF

5. Undecaprenyl phosphate-L-Ara4FN formylase (UPLA4FNF)
   H2O + Undecaprenyl phosphate-4-amino-4-formyl-L-arabinose → Formate + Undecaprenyl phosphate-4-amino-4-deoxy-L-arabinose  (cytosol)

6. Enterobacterial common antigen transferase (flippase, cytoplasm to periplasm) (ECAtpp)
   Undecaprenyl-diphospho N-acetylglucosamine-N-acetylmannosaminuronate-N-acetamido-4,6-dideoxy-D-galactose [cytosol] → Undecaprenyl-diphospho N-acetylglucosamine-N-acetylmannosaminuronate-N-acetamido-4,6-dideoxy-D-galactose [periplasm]
   Genes: wzx

7. Enterobacterial common antigen polymerase (periplasm) (ECAP1pp)
   2 Undecaprenyl-diphospho N-acetylglucosamine-N-acetylmannosaminuronate-N-acetamido-4,6-dideoxy-D-galactose → (enterobacterial common antigen)x2 undecaprenyl-diphosphate + H+ + Undecaprenyl diphosphate  (periplasm)
   Genes: wzz and wzy

8. Enterobacterial common antigen polymerase (periplasm) (ECAP2pp)
   (enterobacterial common antigen)x2 undecaprenyl-diphosphate + Undecaprenyl-diphospho N-acetylglucosamine-N-acetylmannosaminuronate-N-acetamido-4,6-dideoxy-D-galactose → (enterobacterial common antigen)x3 undecaprenyl-diphosphate + H+ + Undecaprenyl diphosphate  (periplasm)
   Genes: wzz and wzy

9. Enterobacterial common antigen polymerase (periplasm) (ECAP3pp)
   (enterobacterial common antigen)x3 undecaprenyl-diphosphate + Undecaprenyl-diphospho N-acetylglucosamine-N-acetylmannosaminuronate-N-acetamido-4,6-dideoxy-D-galactose → (enterobacterial common antigen)x4 undecaprenyl-diphosphate + H+ + Undecaprenyl diphosphate  (periplasm)
   Genes: wzz and wzy

10. UDP-galacturonate 4-epimerase (GLA)
   Nicotinamide adenine dinucleotide + UDPgalacturonate ⇌ 2 H+ + Nicotinamide adenine dinucleotide - reduced + UDP-D-glucuronate  (cytosol)
   Genes: uge

11. UDP-glucuronate C-4'' decarboxylase (UDPGDC), EC 1.1.1.305
   Nicotinamide adenine dinucleotide + UDP-D-glucuronate → CO2 + Nicotinamide adenine dinucleotide - reduced + UDP-4-keto-pyranose  (cytosol)
   Genes: yfbG

12. UDP-4''-ketopentose:UDP-4-amino-4-deoxy-L-arabinose aminotransferase (UDPKAAT), EC 2.6.1.87
   L-Glutamate + UDP-4-keto-pyranose ⇌ 2-Oxoglutarate + Uridine 5''-diphospho-{beta}-4-deoxy-4-amino-L-arabinose  (cytosol)
   Genes: yfbE

13. UDP-L-Ara4N formyltransferase (ULA4NFT), EC 2.1.2.13
   10-Formyltetrahydrofolate + Uridine 5''-diphospho-{beta}-4-deoxy-4-amino-L-arabinose → H+ + 5,6,7,8-Tetrahydrofolate + Uridine 5''-diphospho-{beta}-4-deoxy-4-formamido-L-arabinose  (cytosol)
   Genes: yfbG

14. KDO(2)-lipid IV A transport via vector (periplasm to extracellular) (K2L4Atex)
   KDO(2)-lipid IV(A) [periplasm] → KDO(2)-lipid IV(A) [extracellular space]

15. 3-deoxy -D-manno-octulosonic -acid 8-phosphate synthase (KDOPS), EC 2.5.1.55
   D-Arabinose 5-phosphate + H2O + Phosphoenolpyruvate → 3-Deoxy-D-manno-octulosonate 8-phosphate + Phosphate  (cytosol)
   Genes: kdsA

16. 3-deoxy-manno-octulosonate-8-phosphatase (KDOPP), EC 3.1.3.45
   H2O + 3-Deoxy-D-manno-octulosonate 8-phosphate → 3-Deoxy-D-manno-2-octulosonate + Phosphate  (cytosol)
   Genes: yrbI

17. 3-deoxy-manno-octulosonate cytidylyltransferase (KDOCT2), EC 2.7.7.38
   CTP C9H12N3O14P3 + 3-Deoxy-D-manno-2-octulosonate → CMP-3-deoxy-D-manno-octulosonate + Diphosphate  (cytosol)
   Genes: kdsB

18. 3-deoxy-D-manno-octulosonic acid transferase (MOAT), EC 2.4.99.12
   CMP-3-deoxy-D-manno-octulosonate + 2,3,2'3'-Tetrakis(beta-hydroxymyristoyl)-D-glucosaminyl-1,6-beta-D-glucosamine 1,4'-bisphosphate → CMP C9H12N3O8P + H+ + KDO-lipid IV(A)  (cytosol)
   Genes: waaA

19. 3-deoxy-D-manno-octulosonic acid transferase (MOAT2), EC 2.4.99.13
   CMP-3-deoxy-D-manno-octulosonate + KDO-lipid IV(A) → CMP C9H12N3O8P + H+ + KDO(2)-lipid IV(A)  (cytosol)
   Genes: waaA

20. Endotoxin Synthesis (lauroyl transferase) (EDTXS1), EC 2.3.1.241
   Dodecanoyl-ACP (n-C12:0ACP) + KDO(2)-lipid IV(A) → Acyl carrier protein + KDO(2)-lipid IV(A) with laurate  (cytosol)
   Genes: htrB

21. UDP-N-acetylglucosamine acyltransferase (UAGAAT), EC 2.3.1.129
   (R)-3-Hydroxytetradecanoyl-[acyl-carrier protein] + UDP-N-acetyl-D-glucosamine ⇌ Acyl carrier protein + UDP-3-O-(3-hydroxytetradecanoyl)-N-acetylglucosamine  (cytosol)
   Genes: lpxA

22. UDP-3-O-acetylglucosamine deacetylase (UHGADA), EC 3.5.1.108
   H2O + UDP-3-O-(3-hydroxytetradecanoyl)-N-acetylglucosamine → Acetate + UDP-3-O-(3-hydroxytetradecanoyl)-D-glucosamine  (cytosol)
   Genes: lpxC

23. UDP-3-O-(3-hydroxymyristoyl)glucosamine acyltransferase (U23GAAT), EC 2.3.1.191
   (R)-3-Hydroxytetradecanoyl-[acyl-carrier protein] + UDP-3-O-(3-hydroxytetradecanoyl)-D-glucosamine → Acyl carrier protein + H+ + UDP-2,3-bis(3-hydroxytetradecanoyl)glucosamine  (cytosol)
   Genes: lpxD

24. Lipid A disaccaride synthase (LPADSS), EC 2.4.1.182
   2,3-Bis(3-hydroxytetradecanoyl)-beta-D-glucosaminyl 1-phosphate + UDP-2,3-bis(3-hydroxytetradecanoyl)glucosamine → H+ + Lipid A Disaccharide + UDP C9H11N2O12P2  (cytosol)
   Genes: lpxB

25. UDP-sugar hydrolase (USHD), EC 3.6.1.54
   H2O + UDP-2,3-bis(3-hydroxytetradecanoyl)glucosamine → 2 H+ + 2,3-Bis(3-hydroxytetradecanoyl)-beta-D-glucosaminyl 1-phosphate + UMP C9H11N2O9P  (cytosol)
   Genes: ybbF

26. Endotoxin Synthesis (myristoyl transferase) (EDTXS2), EC 2.3.1.243
   KDO(2)-lipid IV(A) with laurate + Myristoyl-ACP (n-C14:0ACP) → Acyl carrier protein + KDO(2)-lipid (A)  (cytosol)
   Genes: msbB

27. Heptosyltransferase I (LPS core synthesis) (HEPT1), EC 2.4
   ADP-L-glycero-D-manno-heptose + KDO(2)-lipid (A) → ADP C10H12N5O10P2 + H+ + Heptosyl-kdo2-lipidA  (cytosol)
   Genes: waaC

28. Heptosyltransferase II (LPS core synthesis) (HEPT2), EC 2
   ADP-L-glycero-D-manno-heptose + Heptosyl-kdo2-lipidA → ADP C10H12N5O10P2 + H+ + Heptosyl-heptosyl-kdo2-lipidA  (cytosol)
   Genes: waaF

29. Lipid A transport via ABC system (periplasm) (LIPAabcpp)
   ATP C10H12N5O13P3 [cytosol] + H2O [cytosol] + KDO(2)-lipid (A) [cytosol] → ADP C10H12N5O10P2 [cytosol] + H+ [cytosol] + KDO(2)-lipid (A) [periplasm] + Phosphate [cytosol]
   Genes: msbA

30. Phosphoethanolamine transferase (c-C16:1) (PETNT161pp)
   KDO(2)-lipid (A) + Phosphatidylethanolamine (dihexadec-9enoyl, n-C16:1) → 1,2-Diacyl-sn-glycerol (dihexadec-9-enoyl, n-C16:1) + Phosphoethanolamine KDO(2)-lipid (A)  (periplasm)
   Genes: yhjW

31. Phosphoethanolamine transferase (c-C16:1) (PETNT181pp)
   KDO(2)-lipid (A) + Phosphatidylethanolamine (dioctadec-11-enoyl, n-C18:1) → 1,2-Diacyl-sn-glycerol (dioctadec-11-enoyl, n-C18:1) + Phosphoethanolamine KDO(2)-lipid (A)  (periplasm)
   Genes: yhjW

32. Endotoxin Synthesis (palmitoleoyl ACP) (EDTXS3)
   Cis-hexadec-9-enoyl-[acyl-carrier protein] (n-C16:1) + KDO(2)-lipid IV(A) → Acyl carrier protein + KDO(2)-lipid IV(A) with palmitoleoyl  (cytosol)
   Genes: KPN_01167

33. Endotoxin Synthesis (myristoyl transferase) (EDTXS4)
   KDO(2)-lipid IV(A) with palmitoleoyl + Myristoyl-ACP (n-C14:0ACP) → Acyl carrier protein + Cold adapted KDO(2)-lipid (A)  (cytosol)
   Genes: msbB

34. Lipid (cold) A transport via ABC system (periplasm) (LIPACabcpp)
   ATP C10H12N5O13P3 [cytosol] + H2O [cytosol] + Cold adapted KDO(2)-lipid (A) [cytosol] → ADP C10H12N5O10P2 [cytosol] + H+ [cytosol] + Cold adapted KDO(2)-lipid (A) [periplasm] + Phosphate [cytosol]
   Genes: msbA

35. Cold lipid A transport via vector (periplasm to extracellular) (CLIPAtex)
   Cold adapted KDO(2)-lipid (A) [periplasm] → Cold adapted KDO(2)-lipid (A) [extracellular space]

36. Core oligosaccharide lipid A:hexadecanoate transferase (n-C16:0) (extracellular membrane) (LIPAHT2ex)
   Core oligosaccharide lipid A + H+ + Hexadecanoate (n-C16:0) → H2O + Hepta-acylated core oligosaccharide lipid A (E. coli)  (extracellular space)
   Genes: crcA

37. Lipid A:hexadecanoate transferase (n-C16:0) (extracellular membrane) (LIPAHTex)
   H+ + Hexadecanoate (n-C16:0) + KDO(2)-lipid (A) → H2O + Hepta-acylated KDO(2)-lipid (A)  (extracellular space)
   Genes: crcA

38. Sedoheptulose 7-phosphate isomerase (S7PI), EC 5.3.1.28
   Sedoheptulose 7-phosphate → D-Glycero-D-manno-heptose 7-phosphate  (cytosol)
   Genes: lpcA

39. D-glycero-D-manno-heptose 7-phosphate kinase (GMHEPK)
   ATP C10H12N5O13P3 + D-Glycero-D-manno-heptose 7-phosphate → ADP C10H12N5O10P2 + D-Glycero-D-manno-heptose 1,7-bisphosphate + H+  (cytosol)
   Genes: ygiE

40. D-glycero-D-manno-heptose 1,7-bisphosphate phosphatase (GMHEPPA)
   D-Glycero-D-manno-heptose 1,7-bisphosphate + H2O → D-Glycero-D-manno-heptose 1-phosphate + Phosphate  (cytosol)
   Genes: gmhB

41. D-glycero-D-manno-hepose 1-phosphate adenyltransferase (GMHEPAT), EC 2.7.7.70
   ATP C10H12N5O13P3 + D-Glycero-D-manno-heptose 1-phosphate + H+ → ADP-D-glycero-D-manno-heptose + Diphosphate  (cytosol)
   Genes: ygiE

42. ADP-D-glycero-D-manno-heptose epimerase (AGMHE), EC 5.1.3.20
   ADP-D-glycero-D-manno-heptose → ADP-L-glycero-D-manno-heptose  (cytosol)
   Genes: hldD

43. Heptosyltransferase III (LPS core synthesis) (HEPT3)
   ADP-L-glycero-D-manno-heptose + Phospho-heptosyl-heptosyl-kdo2-lipidA → ADP C10H12N5O10P2 + H+ + Heptosyl-phospho-heptosyl-heptosyl-kdo2-lipidA  (cytosol)
   Genes: waaQ

Genes: hldD, msbA, wzz, wzy, wzx, htrB, msbB, KPN_01167, uge, ygiE, gmhB, waaC, waaF, waaQ, kdsB, yrbI, kdsA, arnT, crcA, lpxB, waaA, yhjW, lpcA, lpxD, lpxA, yfbG, yfbE, lpxC, yfbF, ybbF